Lipopolysaccharide biosynthesis in Paracoccus denitrificans
Subsystem of Paracoccus_newNamespaces_cFBA (Riemer1818/cattlelyst_models_2021), a genome-scale metabolic model of Paracoccus denitrificans. It holds 18 reactions and 10 genes.
The model file names no subsystems; reactions are grouped by the subsystem or pathway that their identifiers have in BiGG, VMH, KEGG or MetaCyc, so a group may be only a fragment of its pathway.

1. phosphoenolpyruvate D arabinose 5 phosphate C 1 carboxyvinyltransferase phosphate hydrolysing 2 carboxy 2 oxoethyl forming, EC 2.5.1.55, 4.1.2.16
   H2O + Phosphoenolpyruvate + D-Arabinose5-phosphate => Phosphate + 3-Deoxy-D-manno-octulosonate8-phosphate  (cytosol)
   Genes: fig|266.10.peg.3085

2. 3-Deoxy-D-manno-octulosonate-8-phosphate 8-phosphohydrolase, EC 3.1.3.45
   H2O + 3-Deoxy-D-manno-octulosonate8-phosphate => Phosphate + KDO  (cytosol)
   Genes: unknown gene

3. CTP:3-deoxy-D-manno-octulosonate cytidylyltransferase, EC 2.7.7.38
   CTP + KDO => PPi + H+ + CMP-KDO  (cytosol)
   Genes: fig|266.10.peg.5078 or fig|266.10.peg.3778 or fig|266.10.peg.2071

4. CMP 3 deoxy D manno oct 2 ulosonate lipid IVA 3 deoxy D manno oct 2 ulosonate transferase, EC 2.4.99.12
   Lipid IV(A) + CMP-KDO => H+ + CMP + KDO-lipid IV(A)  (cytosol)
   Genes: unknown gene

5. CMP 3 deoxy D manno oct 2 ulosonate KDO lipid IVA 3 deoxy D manno oct 2 ulosonate transferase, EC 2.4.99.13
   CMP-KDO + KDO-lipid IV(A) => H+ + CMP + kdo2-lipid iva  (cytosol)
   Genes: unknown gene

6. Endotoxin Synthesis (lauroyl transferase), EC 2.3.1.-, 2.3.1.241
   Dodecanoyl-ACP + kdo2-lipid iva => ACP + Lauroyl-KDO2-lipid IV(A)  (cytosol)
   Genes: fig|266.10.peg.3125

7. Endotoxin Synthesis (myristoyl transferase), EC 2.3.1.-
   Myristoyl-ACP + Lauroyl-KDO2-lipid IV(A) => ACP + kdo2-lipid a  (cytosol)
   Genes: unknown gene

8. 3 Hydroxytetradecanoly acyl carrier protein UDP N acetyl glucosamine 3 O 3 hydroxytetradecanoyltransferase, EC 2.3.1.129
   H+ + UDP-N-acetylglucosamine + HMA => ACP + UDP-3-O-(beta-hydroxymyristoyl)-N-acetylglucosamine  (cytosol)
   Genes: fig|266.10.peg.1978

9. UDP 3 O 3R 3 hydroxymyristoyl N acetylglucosamine amidohydrolase, EC 3.5.1.108
   H2O + UDP-3-O-(beta-hydroxymyristoyl)-N-acetylglucosamine <=> Acetate + UDP-3-O-(beta-hydroxymyristoyl)-D-glucosamine  (cytosol)
   Genes: fig|266.10.peg.3644

10. 3R 3 hydroxymyristoyl acyl carrier protein UDP 3 O 3R 3 hydroxymyristoyl alpha D glucosamine N acetyltransferase, EC 2.3.1.191
   UDP-3-O-(beta-hydroxymyristoyl)-D-glucosamine + HMA => ACP + UDP-2,3-bis(3-hydroxytetradecanoyl)glucosamine  (cytosol)
   Genes: fig|266.10.peg.3092

11. UDP 2 3 bis3 hydroxytetradecanoylglucosamine 2 3 bis 3 hydroxytetradecanoyl alpha D glucosaminyl 1 phosphate 2 3 bis3 hydroxytetradecanoyl glucosaminyltransferase, EC 2.4.1.182
   UDP-2,3-bis(3-hydroxytetradecanoyl)glucosamine + Lipid X <=> UDP + Lipid A disaccharide  (cytosol)
   Genes: fig|266.10.peg.1980

12. ATP 2 3 2 3 tetrakis3 hydroxytetradecanoyl D glucosaminyl beta D 1 6 glucosaminyl alpha phosphate 4 O phosphotransferase, EC 2.7.1.130
   ATP + Lipid A disaccharide <=> H+ + ADP + Lipid IV(A)  (cytosol)
   Genes: fig|266.10.peg.4570

13. UDP 2 3 bis3R 3 hydroxymyristoyl alpha D glucosamine 2 3 bis3R 3 hydroxymyristoyl beta D glucosaminyl 1 phosphate phosphohydrolase, EC 3.6.1.54
   H2O + UDP-2,3-bis(3-hydroxytetradecanoyl)glucosamine => 2 H+ + UMP + Lipid X  (cytosol)
   Genes: unknown gene

14. D glycero beta D manno heptose 7 phosphate aldose ketose isomerase, EC 5.3.1.28
   Sedoheptulose7-phosphate => D-Glycero-D-manno-heptose7-phosphate  (cytosol)
   Genes: unknown gene

15. ATP D glycero beta D manno heptose 7 phosphate 1 phosphotransferase, EC 2.7.1.167
   ATP + D-Glycero-D-manno-heptose7-phosphate => H+ + ADP + D-Glycero-D-manno-heptose1-7-bisphosphate  (cytosol)
   Genes: unknown gene

16. D glycero beta D manno heptose 1 7 bisphosphate 7 phosphohydrolase, EC 3.1.3.82
   H2O + D-Glycero-D-manno-heptose1-7-bisphosphate => Phosphate + D-Glycero-D-manno-heptose1-phosphate  (cytosol)
   Genes: unknown gene

17. ATP D glycero beta D manno heptose 1 phosphate adenylyltransferase, EC 2.7.7.70
   ATP + D-Glycero-D-manno-heptose1-phosphate => PPi + ADP-D-glycero-D-manno-heptose  (cytosol)
   Genes: unknown gene

18. ADP-D-glycero-D-manno-heptose 6-epimerase, EC 5.1.3.20
   ADP-D-glycero-D-manno-heptose => ADP-L-glycero-D-manno-heptose  (cytosol)
   Genes: unknown gene

Genes: fig|266.10.peg.4570, fig|266.10.peg.3085, fig|266.10.peg.1980, fig|266.10.peg.3092, fig|266.10.peg.3644, fig|266.10.peg.5078, fig|266.10.peg.3778, fig|266.10.peg.2071, fig|266.10.peg.3125, fig|266.10.peg.1978